photorespiration in an organism or community that the file does not name
Subsystem of Model Exported from COBRA Toolbox (emilpaulitz/PCM), a genome-scale metabolic model of an organism or community that the file does not name. It holds 14 reactions and 9 genes.

1. RuBisCO, EC 4.1.1.39
   O2, oxygen + Ribulose 1,5-bisphosphate + 3 rubisco carboxylation/oxygenation constraint + 1.14905 prot_G00194 + 3.0458 prot_G01595 => 2 H+, proton + 3-Phosphoglycerate + 2-Phosphoglycolate  (chloroplast)
   Genes: ATShahdara_CG10120 and ATShahdara_1G59790
   Rhea 36631, 36632; KEGG R03140; MetaNetX MNXR191183

2. (S)-malate:NAD+ oxidoreductase (reversible), EC 1.1.1.37
   NADH + Oxaloacetate + H+, proton + 0.0021426 prot_G00655 => Malate + NAD+  (chloroplast)
   Genes: ATShahdara_3G43470
   Rhea 21432, 21433; KEGG R00342; MetaNetX MNXR101439

3. (S)-malate:NAD+ oxidoreductase, EC 1.1.1.37
   Malate + NAD+ + 0.00206286 prot_G00655 => NADH + Oxaloacetate + H+, proton  (chloroplast)
   Genes: ATShahdara_3G43470
   Rhea 21432, 21433; KEGG R00342; MetaNetX MNXR101439

4. 2-phosphoglycolate phosphohydrolase, EC 3.1.3.18
   H2O, water + 2-Phosphoglycolate + 0.0315963 prot_G01274 => Orthophosphate + Glycolate  (chloroplast)
   Genes: ATShahdara_5G36600
   Rhea 14369, 14370; KEGG R01334; MetaNetX MNXR102543

5. glycolate transporter
   Glycolate [chloroplast] => Glycolate [cytosol] + photorespiration exchange constraint [chloroplast]

6. glycolate transporter (reversible)
   Glycolate [cytosol] + photorespiration exchange constraint [chloroplast] => Glycolate [chloroplast]

7. glycerate transporter (reversible)
   D-glycerate [cytosol] + photorespiration exchange constraint [chloroplast] + 0.447731 prot_standard [chloroplast] => Glycerate [chloroplast]

8. GCEA kinase, EC 2.7.1.31
   Adenosine 5-triphosphate + Glycerate + 0.334758 prot_G00348 => Adenosine 5-diphosphate + H+, proton + 3-Phosphoglycerate  (chloroplast)
   Genes: ATShahdara_1G72360
   Rhea 23516, 23517; KEGG R01514; MetaNetX MNXR100328

9. glycerate transporter
   Glycerate [chloroplast] + 0.447731 prot_standard [chloroplast] => D-glycerate [cytosol] + photorespiration exchange constraint [chloroplast]

10. RuBisCO, EC 4.1.1.39
   O2, oxygen + Ribulose 1,5-bisphosphate + 3 rubisco carboxylation/oxygenation constraint + 1.15244 prot_G01530 + 3.0458 prot_G01595 => 2 H+, proton + 3-Phosphoglycerate + 2-Phosphoglycolate  (chloroplast)
   Genes: ATShahdara_CG10120 and ATShahdara_5G37940
   Rhea 36631, 36632; KEGG R03140; MetaNetX MNXR191183

11. RuBisCO, EC 4.1.1.39
   O2, oxygen + Ribulose 1,5-bisphosphate + 3 rubisco carboxylation/oxygenation constraint + 1.15461 prot_G01557 + 3.0458 prot_G01595 => 2 H+, proton + 3-Phosphoglycerate + 2-Phosphoglycolate  (chloroplast)
   Genes: ATShahdara_CG10120 and ATShahdara_5G37950
   Rhea 36631, 36632; KEGG R03140; MetaNetX MNXR191183

12. RuBisCO, EC 4.1.1.39
   O2, oxygen + Ribulose 1,5-bisphosphate + 3 rubisco carboxylation/oxygenation constraint + 1.14932 prot_G01549 + 3.0458 prot_G01595 => 2 H+, proton + 3-Phosphoglycerate + 2-Phosphoglycolate  (chloroplast)
   Genes: ATShahdara_CG10120 and ATShahdara_5G37960
   Rhea 36631, 36632; KEGG R03140; MetaNetX MNXR191183

13. 5,10-Methylenetetrahydrofolate:glycine hydroxymethyltransferase, EC 2.1.2.1
   H2O, water + Glycine + 5,10-Methylenetetrahydrofolate + 2.68972 prot_G01007 => 5,6,7,8-Tetrahydrofolate + Serine  (chloroplast)
   Genes: ATShahdara_4G39480
   Rhea 15481, 15482; KEGG R00945; MetaNetX MNXR188117

14. 5,10-Methylenetetrahydrofolate:glycine hydroxymethyltransferase (reversible), EC 2.1.2.1
   5,6,7,8-Tetrahydrofolate + Serine + 1.50264 prot_G01007 => H2O, water + Glycine + 5,10-Methylenetetrahydrofolate  (chloroplast)
   Genes: ATShahdara_4G39480
   Rhea 15481, 15482; KEGG R00945; MetaNetX MNXR188117

Genes: ATShahdara_1G72360, ATShahdara_3G43470, ATShahdara_4G39480, ATShahdara_5G36600, ATShahdara_CG10120, ATShahdara_1G59790, ATShahdara_5G37940, ATShahdara_5G37950, ATShahdara_5G37960